One subsystem of Gut microbiome atlas model msp_1458, a genome-scale metabolic model of [Christensenellaceae] bacterium Phil10 (metagenomic species pangenome msp_1458): 5 reactions.
The model file names no subsystems; reactions are grouped by the subsystem or pathway that their identifiers have in BiGG, VMH, KEGG or MetaCyc, so a group may be only a fragment of its pathway.

reaction | equation | compartment | EC | gene rule | PMID
3'-Phospho-5'-adenylyl sulfate 3'(2')-phosphohydrolase | H2O + 3-phosphoadenylylsulfate → Phosphate + H+ + APS | cytosol | 3.1.3.7 | - | -
AMP,sulfite:(FAD) oxidoreductase | APS + FADH2 → FAD + AMP + Sulfite | cytosol | 1.8.99.2 | - | -
Sulfite:oxygen oxidoreductase | H2O + O2 + Sulfite → H2O2 + Sulfate + H+ | cytosol | 1.8.3.1 | - | -
hydrogen-sulfide:NADP+ oxidoreductase | 3 NADPH + 4 H+ + Sulfite → 3 H2O + 3 NADP + H2S | cytosol | 1.8.1.2, 1.8.2.2 | - | -
Sulfur:oxygen oxidoreductase | H2O + O2 + S → H+ + Sulfite | cytosol | 1.13.11.18 | - | -

Subsystem: Sulfur metabolism